Microbial metabolism in diverse environments - Francisella tularensis subsp. tularensis TI0902
KEGG pathway ftt01120
Organism: Francisella tularensis subsp. tularensis TI0902 (Prokaryotes > Bacteria > other Gammaproteobacteria > Francisella)
Genes are placed on KEGG's reference pathway by orthology. The organism may not use every step.
Class: Pathway map

Pentose phosphate pathway, non-oxidative phase, fructose-6P => ribose-5P (module M00007, complete in this genome)
Step 1: D-Fructose 6-phosphate + D-Glyceraldehyde 3-phosphate <=> D-Erythrose 4-phosphate + D-Xylulose 5-phosphate (R01067, EC 2.2.1.1). Catalysed by transketolase: tktA (FTV_1309).
Step 2: D-Erythrose 4-phosphate + D-Fructose 6-phosphate <=> Sedoheptulose 7-phosphate + D-Glyceraldehyde 3-phosphate. Sedoheptulose 7-phosphate + D-Glyceraldehyde 3-phosphate <=> D-Erythrose 4-phosphate + D-Fructose 6-phosphate (R08575, EC 2.2.1.2). Catalysed by transaldolase: talA (FTV_1045).
Step 3: Sedoheptulose 7-phosphate + D-Glyceraldehyde 3-phosphate <=> D-Ribose 5-phosphate + D-Xylulose 5-phosphate (R01641, EC 2.2.1.1). Catalysed by transketolase: tktA.
Step 4: D-Xylulose 5-phosphate <=> D-Ribulose 5-phosphate. D-Ribulose 5-phosphate <=> D-Xylulose 5-phosphate (R01529, EC 5.1.3.1). Catalysed by ribulose-phosphate 3-epimerase: rpe (FTV_0745).
Step 5: D-Ribulose 5-phosphate <=> D-Ribose 5-phosphate. D-Ribose 5-phosphate <=> D-Ribulose 5-phosphate (R01056, EC 5.3.1.6). Catalysed by ribose 5-phosphate isomerase A: rpiA (FTV_1157).

Phosphate acetyltransferase-acetate kinase pathway, acetyl-CoA => acetate (module M00579, complete in this genome)
Step 1: Acetyl-CoA <=> Acetyl phosphate. Acetyl-CoA + Orthophosphate <=> CoA + Acetyl phosphate (R00230, EC 2.3.1.8). Catalysed by phosphate acetyltransferase: pta (FTV_1671).
Step 2: Acetyl phosphate <=> Acetate. ATP + Acetate <=> ADP + Acetyl phosphate (R00315, EC 2.7.2.1). Catalysed by acetate kinase: tdcD (FTV_1670).

Reductive pentose phosphate cycle (Calvin cycle) (module M00165, partly present)
Step 1: CO2 + D-Ribulose 1,5-bisphosphate <=> 3-Phospho-D-glycerate. Reaction R00024. No gene is listed for this step.
Step 2: 3-Phospho-D-glycerate <=> 3-Phospho-D-glyceroyl phosphate. ATP + 3-Phospho-D-glycerate <=> ADP + 3-Phospho-D-glyceroyl phosphate (R01512, EC 2.7.2.3). Catalysed by phosphoglycerate kinase: pgk (FTV_1307).
Step 3: 3-Phospho-D-glyceroyl phosphate <=> D-Glyceraldehyde 3-phosphate. D-Glyceraldehyde 3-phosphate + Orthophosphate + NAD+ <=> 3-Phospho-D-glyceroyl phosphate + NADH + H+ (R01061, EC 1.2.1.12). Catalysed by glyceraldehyde 3-phosphate dehydrogenase (phosphorylating): gapA (FTV_1308).
Step 4: D-Glyceraldehyde 3-phosphate <=> Glycerone phosphate (R01015, EC 5.3.1.1). Catalysed by triosephosphate isomerase (TIM): tpiA (FTV_0076).
Step 5: D-Glyceraldehyde 3-phosphate + Glycerone phosphate <=> D-Fructose 1,6-bisphosphate. D-Fructose 1,6-bisphosphate <=> Glycerone phosphate + D-Glyceraldehyde 3-phosphate (R01068, EC 4.1.2.13). Catalysed by fructose-bisphosphate aldolase, class II: fbaB (FTV_1305).
Step 6: D-Fructose 1,6-bisphosphate <=> D-Fructose 6-phosphate. D-Fructose 1,6-bisphosphate + H2O <=> D-Fructose 6-phosphate + Orthophosphate (R00762, EC 3.1.3.11). Catalysed by fructose-1,6-bisphosphatase II: glpX (FTV_1552).
Step 7: D-Fructose 6-phosphate + D-Glyceraldehyde 3-phosphate <=> D-Erythrose 4-phosphate + D-Xylulose 5-phosphate. Reaction R01067 (tktA), as in step 1 of module M00007.
Step 8: D-Erythrose 4-phosphate + Glycerone phosphate <=> Sedoheptulose 1,7-bisphosphate. Sedoheptulose 1,7-bisphosphate <=> Glycerone phosphate + D-Erythrose 4-phosphate (R01829, EC 4.1.2.13). Catalysed by fructose-bisphosphate aldolase, class II: fbaB.
Step 9: From the product of step 7: D-Erythrose 4-phosphate + D-Fructose 6-phosphate <=> Sedoheptulose 7-phosphate + D-Glyceraldehyde 3-phosphate. Reaction R08575 (talA), as in step 2 of module M00007.
Step 10: From the product of step 8: Sedoheptulose 1,7-bisphosphate <=> Sedoheptulose 7-phosphate. Reaction R01845. No gene is listed for this step.
Step 11: Sedoheptulose 7-phosphate + D-Glyceraldehyde 3-phosphate <=> D-Ribose 5-phosphate + D-Xylulose 5-phosphate. Reaction R01641 (tktA), as in step 3 of module M00007.
Step 12: D-Ribose 5-phosphate <=> D-Ribulose 5-phosphate. Reaction R01056 (rpiA), as in step 5 of module M00007.
Step 13: From the product of step 11: D-Xylulose 5-phosphate <=> D-Ribulose 5-phosphate. Reaction R01529 (rpe), as in step 4 of module M00007.
Step 14: D-Ribulose 5-phosphate <=> D-Ribulose 1,5-bisphosphate. Reaction R01523. No gene is listed for this step.

Reductive citrate cycle (Arnon-Buchanan cycle) (module M00173, partly present)
Step 1: Acetyl-CoA <=> Pyruvate. Reaction R01196 or R10866. No gene is listed for this step.
Step 2: Pyruvate <=> Phosphoenolpyruvate. ATP + Pyruvate + Orthophosphate <=> AMP + Phosphoenolpyruvate + Diphosphate (R00206, EC 2.7.9.1). Catalysed by pyruvate, orthophosphate dikinase: ppdK (FTV_0233).
Step 3: Phosphoenolpyruvate <=> Oxaloacetate. Reaction R00345. No gene is listed for this step.
Step 4: Oxaloacetate <=> (S)-Malate. (S)-Malate + NAD+ <=> Oxaloacetate + NADH + H+ (R00342, EC 1.1.1.37). Catalysed by malate dehydrogenase: mdh (FTV_0498).
Step 5: (S)-Malate <=> Fumarate. (S)-Malate <=> Fumarate + H2O (R01082, EC 4.2.1.2). Catalysed by fumarate hydratase, class I: fumA (FTV_1523); fumarate hydratase, class II: fumC (FTV_0285).
Step 6: Fumarate <=> Succinate. Quinone + Succinate <=> Hydroquinone + Fumarate (R02164, EC 1.3.5.1). Catalysed by succinate dehydrogenase flavoprotein subunit: sdhA (FTV_0070); succinate dehydrogenase iron-sulfur subunit: sdhB (FTV_0071); succinate dehydrogenase cytochrome b subunit: sdhC (FTV_0068); succinate dehydrogenase membrane anchor subunit: sdhD (FTV_0069).
Step 7: Succinate <=> Succinyl-CoA. ATP + Succinate + CoA <=> ADP + Orthophosphate + Succinyl-CoA (R00405, EC 6.2.1.5). Catalysed by succinyl-CoA synthetase alpha subunit: sucD (FTV_0469); succinyl-CoA synthetase beta subunit: sucC (FTV_0470).
Step 8: Succinyl-CoA <=> 2-Oxoglutarate. Reaction R01197. No gene is listed for this step.
Step 9: 2-Oxoglutarate <=> Isocitrate. Isocitrate + NADP+ <=> 2-Oxoglutarate + CO2 + NADPH + H+ (R00267, EC 1.1.1.42). Catalysed by isocitrate dehydrogenase: idh (FTV_1456).
Step 10: Isocitrate <=> cis-Aconitate. Isocitrate <=> cis-Aconitate + H2O (R01900, EC 4.2.1.3). Catalysed by aconitate hydratase: acnA (FTV_0083).
Step 11: cis-Aconitate <=> Citrate. Citrate <=> cis-Aconitate + H2O (R01325, EC 4.2.1.3). Catalysed by aconitate hydratase: acnA.
Step 12: Citrate <=> (3S)-Citryl-CoA. Reaction R01322. No gene is listed for this step.
Step 13: (3S)-Citryl-CoA <=> Oxaloacetate + Acetyl-CoA. Reaction R00354. No gene is listed for this step.

Pentose phosphate pathway (Pentose phosphate cycle) (module M00004, partly present)
Step 1: beta-D-Glucose 6-phosphate <=> D-Glucono-1,5-lactone 6-phosphate. Reaction R02736 or R10907. No gene is listed for this step.
Step 2: D-Glucono-1,5-lactone 6-phosphate <=> 6-Phospho-D-gluconate. Reaction R02035. No gene is listed for this step.
Step 3: 6-Phospho-D-gluconate <=> D-Ribulose 5-phosphate. Reaction R01528 or R10221. No gene is listed for this step.
Step 4: D-Ribulose 5-phosphate <=> D-Xylulose 5-phosphate. Reaction R01529 (rpe), as in step 4 of module M00007.
Step 5: From the product of step 3: D-Ribulose 5-phosphate <=> D-Ribose 5-phosphate. Reaction R01056 (rpiA), as in step 5 of module M00007.
Step 6: D-Ribose 5-phosphate + D-Xylulose 5-phosphate <=> Sedoheptulose 7-phosphate + D-Glyceraldehyde 3-phosphate. Reaction R01641 (tktA), as in step 3 of module M00007.
Step 7: Sedoheptulose 7-phosphate + D-Glyceraldehyde 3-phosphate <=> D-Erythrose 4-phosphate + D-Fructose 6-phosphate. Reaction R08575 (talA), as in step 2 of module M00007.
Step 8: D-Erythrose 4-phosphate + D-Xylulose 5-phosphate <=> D-Fructose 6-phosphate + D-Glyceraldehyde 3-phosphate. Reaction R01067 (tktA), as in step 1 of module M00007.
Step 9: D-Fructose 6-phosphate <=> alpha-D-Glucose 6-phosphate. alpha-D-Glucose 6-phosphate <=> D-Fructose 6-phosphate (R13199, EC 5.3.1.9). Catalysed by glucose-6-phosphate isomerase: pgi (FTV_1257).
Step 10: alpha-D-Glucose 6-phosphate <=> beta-D-Glucose 6-phosphate (R02739, EC 5.3.1.9). Catalysed by glucose-6-phosphate isomerase: pgi.

Further reactions
- Acetyl-CoA <=> Malonyl-CoA. ATP + Acetyl-CoA + HCO3- <=> ADP + Orthophosphate + Malonyl-CoA (R00742, EC 6.4.1.2). Catalysed by acetyl-CoA carboxylase, biotin carboxylase subunit: accC (FTV_0440); acetyl-CoA carboxylase carboxyl transferase subunit alpha: accA (FTV_1429); acetyl-CoA carboxylase carboxyl transferase subunit beta: accD (FTV_0345); acetyl-CoA carboxylase biotin carboxyl carrier protein: accB (FTV_0439).
- (S)-3-Hydroxybutanoyl-CoA <=> Acetoacetyl-CoA. (S)-3-Hydroxybutanoyl-CoA + NAD+ <=> Acetoacetyl-CoA + NADH + H+ (R01975, EC 1.1.1.35). Catalysed by 3-hydroxyacyl-CoA dehydrogenase: fadB (FTV_1460).
- Acetoacetyl-CoA <=> Acetyl-CoA. 2 Acetyl-CoA <=> CoA + Acetoacetyl-CoA (R00238, EC 2.3.1.16). Catalysed by acetyl-CoA acyltransferase: fadA (FTV_1461).
- Oxaloacetate + Acetyl-CoA <=> Citrate. Citrate + CoA <=> Acetyl-CoA + H2O + Oxaloacetate (R00351, EC 2.3.3.1). Catalysed by citrate synthase: gltA (FTV_0067).
- Isocitrate <=> Oxalosuccinate. Isocitrate + NADP+ <=> Oxalosuccinate + NADPH + H+ (R01899, EC 1.1.1.42). Catalysed by isocitrate dehydrogenase: idh.
- Oxalosuccinate <=> 2-Oxoglutarate. Oxalosuccinate <=> 2-Oxoglutarate + CO2 (R00268, EC 1.1.1.42). Catalysed by isocitrate dehydrogenase: idh.
- 2-Oxoglutarate <=> L-Glutamate. L-Glutamate + NADP+ + H2O <=> 2-Oxoglutarate + Ammonia + NADPH + H+ (R00248, EC 1.4.1.4). Catalysed by glutamate dehydrogenase (NADP+): gdh (FTV_0351).
- L-2-Aminoadipate 6-semialdehyde <=> L-2-Aminoadipate (R13037). Catalysed by L-aminoadipate-semialdehyde dehydrogenase: FTV_0515.
- Glycine <=> L-Serine. 5,10-Methylenetetrahydrofolate + Glycine + H2O <=> Tetrahydrofolate + L-Serine (R00945, EC 2.1.2.1). Catalysed by glycine hydroxymethyltransferase: glyA (FTV_1188).
- 2-Phospho-D-glycerate <=> Phosphoenolpyruvate. 2-Phospho-D-glycerate <=> Phosphoenolpyruvate + H2O (R00658, EC 4.2.1.11). Catalysed by enolase 1/2/3: eno (FTV_0667).
- 3-Oxoadipyl-CoA <=> Succinyl-CoA. Succinyl-CoA + Acetyl-CoA <=> CoA + 3-Oxoadipyl-CoA (R00829, EC 2.3.1.16). Catalysed by acetyl-CoA acyltransferase: fadA.
- 10-Formyltetrahydrofolate <=> 5,10-Methenyltetrahydrofolate. 5,10-Methenyltetrahydrofolate + H2O <=> 10-Formyltetrahydrofolate + H+ (R01655, EC 3.5.4.9). Catalysed by methylenetetrahydrofolate dehydrogenase (NADP+) / methenyltetrahydrofolate cyclohydrolase: folD (FTV_0847).
- 5,10-Methenyltetrahydrofolate <=> 5,10-Methylenetetrahydrofolate. 5,10-Methylenetetrahydrofolate + NADP+ <=> 5,10-Methenyltetrahydrofolate + NADPH (R01220, EC 1.5.1.5). Catalysed by methylenetetrahydrofolate dehydrogenase (NADP+) / methenyltetrahydrofolate cyclohydrolase: folD.
- L-Lysine <=> Cadaverine. L-Lysine <=> Cadaverine + CO2 (R00462, EC 4.1.1.18). Catalysed by lysine decarboxylase: cadA (FTV_0376).
- (2R)-3-Sulfolactate <=> 3-Sulfopyruvate. (2R)-3-Sulfolactate + NAD+ <=> 3-Sulfopyruvate + NADH + H+ (R07136, EC 1.1.1.37). Catalysed by malate dehydrogenase: mdh.
- 4-Phospho-L-aspartate <=> L-Aspartate 4-semialdehyde. L-Aspartate 4-semialdehyde + Orthophosphate + NADP+ <=> 4-Phospho-L-aspartate + NADPH + H+ (R02291, EC 1.2.1.11). Catalysed by aspartate-semialdehyde dehydrogenase: asd (FTV_0394).
- Oxaloacetate <=> Phosphoenolpyruvate. ATP + Oxaloacetate <=> ADP + Phosphoenolpyruvate + CO2 (R00341, EC 4.1.1.49). Catalysed by phosphoenolpyruvate carboxykinase (ATP): pckA (FTV_0416).
- Sulfate <=> Adenylyl sulfate. ATP + Sulfate <=> Diphosphate + Adenylyl sulfate (R00529, EC 2.7.7.4). Catalysed by sulfate adenylyltransferase subunit 1: cysN (FTV_1006).
- (Z)-But-2-ene-1,2,3-tricarboxylate <=> (2S,3R)-3-Hydroxybutane-1,2,3-tricarboxylate. (2S,3R)-3-Hydroxybutane-1,2,3-tricarboxylate <=> (Z)-But-2-ene-1,2,3-tricarboxylate + H2O (R04425, EC 4.2.1.99). Catalysed by aconitate hydratase A / 2-methylisocitrate dehydratase: acnA.
- Pyruvate <=> Phosphoenolpyruvate. ATP + Pyruvate <=> ADP + Phosphoenolpyruvate (R00200, EC 2.7.1.40). Catalysed by pyruvate kinase: pyk (FTV_1306).
- Pyruvate <=> Acetyl-CoA. Pyruvate + CoA + NAD+ <=> Acetyl-CoA + CO2 + NADH + H+ (R00209, EC 1.2.1.104). Catalysed by pyruvate dehydrogenase E1 component: aceE (FTV_1416); dihydrolipoyl dehydrogenase: lpd (FTV_1414); pyruvate dehydrogenase E2 component (dihydrolipoyllysine-residue acetyltransferase): aceF (FTV_1415).
- 2-Oxoglutarate <=> Succinyl-CoA. 2-Oxoglutarate + CoA + NAD+ <=> Succinyl-CoA + CO2 + NADH + H+ (R08549, EC 1.2.1.105). Catalysed by 2-oxoglutarate dehydrogenase E1 component: sucA (FTV_0072); dihydrolipoyl dehydrogenase: lpd; 2-oxoglutarate dehydrogenase E2 component (dihydrolipoamide succinyltransferase): sucB (FTV_0073).
- L-Glutamate <=> 4-Aminobutanoate. L-Glutamate <=> 4-Aminobutanoate + CO2 (R00261, EC 4.1.1.15). Catalysed by glutamate decarboxylase: gad (FTV_1640).
- L-Glutamate <=> L-Glutamyl-tRNA(Glu). tRNA(Glu) + L-Glutamate + ATP <=> L-Glutamyl-tRNA(Glu) + Diphosphate + AMP (R05578, EC 6.1.1.17). Catalysed by glutamyl-tRNA synthetase: gltX (FTV_0286).
- L-Glutamyl-tRNA(Glu) <=> (S)-4-Amino-5-oxopentanoate. L-Glutamyl-tRNA(Glu) + NADPH + H+ <=> (S)-4-Amino-5-oxopentanoate + tRNA(Glu) + NADP+ (R04109, EC 1.2.1.70). Catalysed by glutamyl-tRNA reductase: hemA (FTV_0157).
- (S)-4-Amino-5-oxopentanoate <=> 5-Aminolevulinate. 5-Aminolevulinate <=> (S)-4-Amino-5-oxopentanoate (R02272, EC 5.4.3.8). Catalysed by glutamate-1-semialdehyde 2,1-aminomutase: hemL (FTV_0881).
- 5-Aminolevulinate <=> Porphobilinogen. 2 5-Aminolevulinate <=> Porphobilinogen + 2 H2O (R00036, EC 4.2.1.24). Catalysed by porphobilinogen synthase: hemB (FTV_0429).
- Porphobilinogen <=> Hydroxymethylbilane. 4 Porphobilinogen + H2O <=> Hydroxymethylbilane + 4 Ammonia (R00084, EC 2.5.1.61). Catalysed by hydroxymethylbilane synthase: hemC (FTV_0241).
- Hydroxymethylbilane <=> Uroporphyrinogen III. Hydroxymethylbilane <=> Uroporphyrinogen III + H2O (R03165, EC 4.2.1.75). Catalysed by uroporphyrinogen-III synthase: hemD (FTV_1346).
- 3-Phospho-D-glycerate <=> 3-Phosphonooxypyruvate. 3-Phospho-D-glycerate + NAD+ <=> 3-Phosphonooxypyruvate + NADH + H+ (R01513, EC 1.1.1.95). Catalysed by D-3-phosphoglycerate dehydrogenase / 2-oxoglutarate reductase: serA (FTV_1178).
- D-Ribose 5-phosphate <=> 5-Phospho-alpha-D-ribose 1-diphosphate. ATP + D-Ribose 5-phosphate <=> AMP + 5-Phospho-alpha-D-ribose 1-diphosphate (R01049, EC 2.7.6.1). Catalysed by ribose-phosphate pyrophosphokinase: prsA (FTV_0633).
- L-Serine <=> 5,10-Methylenetetrahydromethanopterin. L-Serine + 5,6,7,8-Tetrahydromethanopterin <=> 5,10-Methylenetetrahydromethanopterin + Glycine + H2O (R09099, EC 2.1.2.1). Catalysed by glycine hydroxymethyltransferase: glyA.
- 2-Phospho-D-glycerate <=> 3-Phospho-D-glycerate (R01518, EC 5.4.2.12). Catalysed by 2,3-bisphosphoglycerate-independent phosphoglycerate mutase: gpmI (FTV_1271).
- alpha-D-Glucose 6-phosphate <=> beta-D-Fructose 6-phosphate (R02740, EC 5.3.1.9). Catalysed by glucose-6-phosphate isomerase: pgi.
- Formate <=> CO2. Formate + NAD+ <=> H+ + CO2 + NADH (R00519, EC 1.17.1.9). Catalysed by formate dehydrogenase: fdh (FTV_1617).
- 3-Hydroxypimeloyl-CoA <=> 3-Oxopimeloyl-CoA. 3-Hydroxypimeloyl-CoA + NAD+ <=> 3-Oxopimeloyl-CoA + NADH + H+ (R05305, EC 1.1.1.35). Catalysed by 3-hydroxyacyl-CoA dehydrogenase: fadB.
- 3-Oxopimeloyl-CoA <=> Glutaryl-CoA. 3-Oxopimeloyl-CoA + CoA <=> Glutaryl-CoA + Acetyl-CoA (R05586, EC 2.3.1.16). Catalysed by acetyl-CoA acyltransferase: fadA.
- Ammonia <=> L-Glutamine. ATP + L-Glutamate + Ammonia <=> ADP + Orthophosphate + L-Glutamine (R00253, EC 6.3.1.2). Catalysed by glutamine synthetase: glnA (FTV_0185).
- Thiosulfate <=> Sulfite. Thiosulfate + Cyanide ion <=> Sulfite + Thiocyanate (R01931, EC 2.8.1.1). Catalysed by thiosulfate/3-mercaptopyruvate sulfurtransferase: glpe (FTV_1665).
- D-Glucose 1-phosphate <=> UDP-glucose. UTP + D-Glucose 1-phosphate <=> Diphosphate + UDP-glucose (R00289, EC 2.7.7.9). Catalysed by UTP--glucose-1-phosphate uridylyltransferase: galU (FTV_0715).
- O-Phospho-L-serine <=> L-Serine. O-Phospho-L-serine + H2O <=> L-Serine + Orthophosphate (R00582, EC 3.1.3.3). Catalysed by phosphoserine phosphatase: FTV_0529.
- D-Fructose 1-phosphate <=> Glycerone phosphate. D-Fructose 1-phosphate <=> Glycerone phosphate + D-Glyceraldehyde (R02568, EC 4.1.2.13). Catalysed by fructose-bisphosphate aldolase, class II: fbaB.
- beta-D-Glucose <=> beta-D-Glucose 6-phosphate. ATP + beta-D-Glucose <=> ADP + beta-D-Glucose 6-phosphate (R01600, EC 2.7.1.2). Catalysed by glucokinase: glk1 (FTV_1238); glucokinase: FTV_0886.
- alpha-D-Glucose <=> alpha-D-Glucose 6-phosphate. ATP + alpha-D-Glucose <=> ADP + alpha-D-Glucose 6-phosphate (R01786, EC 2.7.1.2). Catalysed by glucokinase: glk1; glucokinase: FTV_0886.
- D-Glucose 1-phosphate <=> alpha-D-Glucose 6-phosphate (R00959, EC 5.4.2.2). Catalysed by phosphoglucomutase: pgm (FTV_0384).
- O-Phospho-L-homoserine <=> L-Threonine. O-Phospho-L-homoserine + H2O <=> L-Threonine + Orthophosphate (R01466, EC 4.2.3.1). Catalysed by threonine synthase: thrC1 (FTV_0397).
- meso-2,6-Diaminoheptanedioate <=> L-Lysine. meso-2,6-Diaminoheptanedioate <=> L-Lysine + CO2 (R00451, EC 4.1.1.20). Catalysed by diaminopimelate decarboxylase: lysA1 (FTV_0024).
- 7-Methyl-3-oxo-6-octenoyl-CoA <=> 5-Methylhex-4-enoyl-CoA + Acetyl-CoA. 7-Methyl-3-oxo-6-octenoyl-CoA + CoA <=> 5-Methylhex-4-enoyl-CoA + Acetyl-CoA (R08091, EC 2.3.1.16). Catalysed by acetyl-CoA acyltransferase: fadA.
- 5-Methyl-3-oxo-4-hexenoyl-CoA <=> 3-Methylcrotonyl-CoA. 5-Methyl-3-oxo-4-hexenoyl-CoA + CoA <=> 3-Methylcrotonyl-CoA + Acetyl-CoA (R08095, EC 2.3.1.16). Catalysed by acetyl-CoA acyltransferase: fadA.
- O-Phospho-L-serine <=> 3-Phosphonooxypyruvate. O-Phospho-L-serine + 2-Oxoglutarate <=> 3-Phosphonooxypyruvate + L-Glutamate (R04173, EC 2.6.1.52). Catalysed by phosphoserine aminotransferase: serC (FTV_0523).
- Benzoylacetyl-CoA <=> Benzoyl-CoA. Benzoylacetyl-CoA + CoA <=> Benzoyl-CoA + Acetyl-CoA (R05506, EC 2.3.1.16). Catalysed by acetyl-CoA acyltransferase: fadA.
- Trinitrotoluene <=> 4-Hydroxylamino-2,6-dinitrotoluene. Trinitrotoluene + 2 NADPH + 2 H+ <=> 4-Hydroxylamino-2,6-dinitrotoluene + 2 NADP+ + H2O (R08014, EC 1.-.-.-). Catalysed by nitroreductase / dihydropteridine reductase: nfnB (FTV_0283).
- Trinitrotoluene <=> 4-Hydroxylamino-2,6-dinitrotoluene. Trinitrotoluene + 2 NADH + 2 H+ <=> 4-Hydroxylamino-2,6-dinitrotoluene + 2 NAD+ + H2O (R08017, EC 1.-.-.-). Catalysed by nitroreductase / dihydropteridine reductase: nfnB.
- Trinitrotoluene <=> 2-Hydroxylamino-4,6-dinitrotoluene. Trinitrotoluene + 2 NADH + 2 H+ <=> 2-Hydroxylamino-4,6-dinitrotoluene + 2 NAD+ + H2O (R08042, EC 1.-.-.-). Catalysed by nitroreductase / dihydropteridine reductase: nfnB.
- 3,24-Dioxocholest-4-en-26-oyl-CoA <=> 3-Oxochol-4-en-24-oyl-CoA. 3,24-Dioxocholest-4-en-26-oyl-CoA + CoA <=> 3-Oxochol-4-en-24-oyl-CoA + Propanoyl-CoA (R13467, EC 2.3.1.16). Catalysed by acetyl-CoA acyltransferase: fadA.
- 3,22-Dioxochol-4-en-24-oyl-CoA <=> 3-Oxopregnene-20-carboxyl-CoA. 3,22-Dioxochol-4-en-24-oyl-CoA + CoA <=> 3-Oxopregnene-20-carboxyl-CoA + Acetyl-CoA (R13471, EC 2.3.1.16). Catalysed by acetyl-CoA acyltransferase: fadA.
- 3-[(3aS,4S,5R,7aS)-5-Hydroxy-7a-methyl-1-oxooctahydro-1H-inden-4-yl]-3-oxopropanoyl-CoA <=> (3aS,4S,5R,7aS)-5-Hydroxy-7a-methyl-1-oxooctahydro-1H-indene-4-carboxyl-CoA + Acetyl-CoA. 3-[(3aS,4S,5R,7aS)-5-Hydroxy-7a-methyl-1-oxooctahydro-1H-inden-4-yl]-3-oxopropanoyl-CoA + CoA <=> (3aS,4S,5R,7aS)-5-Hydroxy-7a-methyl-1-oxooctahydro-1H-indene-4-carboxyl-CoA + Acetyl-CoA (R13479, EC 2.3.1.16). Catalysed by acetyl-CoA acyltransferase: fadA.
- 9-Carboxy-6-methyl-3,7-dioxononanoyl-CoA <=> 7-Carboxy-4-methyl-5-oxoheptanoyl-CoA. 9-Carboxy-6-methyl-3,7-dioxononanoyl-CoA + CoA <=> 7-Carboxy-4-methyl-5-oxoheptanoyl-CoA + Acetyl-CoA (R13483, EC 2.3.1.16). Catalysed by acetyl-CoA acyltransferase: fadA.

Modules complete in this genome
- Pentose phosphate pathway, non-oxidative phase, fructose-6P => ribose-5P (M00007)
- Phosphate acetyltransferase-acetate kinase pathway, acetyl-CoA => acetate (M00579)

Related pathways
- Glycolysis / Gluconeogenesis; Citrate cycle (TCA cycle); Pentose phosphate pathway; Fructose and mannose metabolism; Purine metabolism; Glycine, serine and threonine metabolism; Lysine biosynthesis; Lysine degradation; Phenylalanine metabolism; Benzoate degradation; Inositol phosphate metabolism; Pyruvate metabolism; Glyoxylate and dicarboxylate metabolism; Nitrotoluene degradation; Methane metabolism; Carbon fixation by Calvin cycle; Other carbon fixation pathways; Vitamin B6 metabolism; Nicotinate and nicotinamide metabolism; Pinene, camphor and geraniol degradation; Nitrogen metabolism; Sulfur metabolism
